One subsystem of Lactobacillus sp. HMSC072E07 (Tjmoutinho/Lactobacillus), a genome-scale metabolic model of Lactobacillus sp. HMSC072E07: 3 reactions and 1 gene.
The model file names no subsystems; reactions are grouped by the subsystem or pathway that their identifiers have in BiGG, VMH, KEGG or MetaCyc, so a group may be only a fragment of its pathway.

1. rxn07875, EC 1.2.1.-, 1.2.1.86
   H2O + NAD + Geranial <=> NADH + 2 H+ + Geranic acid  (cytosol)
   Genes: 1715100_._3_._peg_._9

2. rxn07876, EC 1.2.1.-
   H2O + NAD + (R)-(+)-Citronellal <=> NADH + 2 H+ + Citronellate  (cytosol)
   Genes: 1715100_._3_._peg_._9

3. rxn07885, EC 1.2.1.-
   H2O + NAD + (S)-(-)-Citronellal <=> NADH + 2 H+ + Citronellate  (cytosol)
   Genes: 1715100_._3_._peg_._9

Subsystem: Geraniol degradation